A KEGG organism pathway
Organism: Thermovirga lienii (Prokaryotes > Bacteria > Synergistota > Thermovirga) (part 2 of 5)
Derived from the reference map by orthology, which does not show that the pathway is active here.

Reaction sequence 16:
Step 3: (2R,3S)-3-Isopropylmalate <=> 4-Methyl-2-oxopentanoate. (2R,3S)-3-Isopropylmalate + NAD+ <=> (2S)-2-Isopropyl-3-oxosuccinate + NADH + H+ (R04426, EC 1.1.1.85). Catalysed by 3-isopropylmalate dehydrogenase: Tlie_0138. Then: 4-Methyl-2-oxopentanoate + CO2 <=> (2S)-2-Isopropyl-3-oxosuccinate (R01652). Non-enzymatic.

Reaction sequence 17:
Step 1: Phosphatidate <=> CDP-diacylglycerol. CTP + Phosphatidate <=> Diphosphate + CDP-diacylglycerol (R01799, EC 2.7.7.41). Catalysed by phosphatidate cytidylyltransferase: Tlie_1050.
Step 2: CDP-diacylglycerol <=> Phosphatidylserine. CDP-diacylglycerol + L-Serine <=> CMP + Phosphatidylserine (R01800, EC 2.7.8.8). Catalysed by CDP-diacylglycerol---serine O-phosphatidyltransferase: Tlie_0395.
Step 3: Phosphatidylserine <=> Phosphatidylethanolamine. Phosphatidylserine <=> Phosphatidylethanolamine + CO2 (R02055, EC 4.1.1.65). Catalysed by phosphatidylserine decarboxylase: Tlie_0394.

Reaction sequence 18:
Step 1: Carbamoyl phosphate + L-Ornithine <=> L-Citrulline. Carbamoyl phosphate + L-Ornithine <=> Orthophosphate + L-Citrulline (R01398, EC 2.1.3.3). Catalysed by ornithine carbamoyltransferase: Tlie_1041, Tlie_1727.
Step 2: L-Citrulline + L-Aspartate <=> N-(L-Arginino)succinate. ATP + L-Citrulline + L-Aspartate <=> AMP + Diphosphate + N-(L-Arginino)succinate (R01954, EC 6.3.4.5). Catalysed by argininosuccinate synthase: Tlie_1168.
Step 3: N-(L-Arginino)succinate <=> L-Arginine + Fumarate. N-(L-Arginino)succinate <=> Fumarate + L-Arginine (R01086, EC 4.3.2.1). Catalysed by argininosuccinate lyase: Tlie_0540.

Reaction sequence 19:
Step 1: L-Serine <=> O-Acetyl-L-serine. L-Serine + Acetyl-CoA <=> O-Acetyl-L-serine + CoA (R00586, EC 2.3.1.30). Catalysed by serine O-acetyltransferase: Tlie_0368.
Step 2: O-Acetyl-L-serine + Hydrogen sulfide <=> L-Cysteine. O-Acetyl-L-serine + Hydrogen sulfide <=> L-Cysteine + Acetate (R00897, EC 2.5.1.47). Catalysed by cysteine synthase: Tlie_0367, Tlie_1671, Tlie_1732.

Reaction sequence 20 (genes listed for only part of it):
Step 1: 5-Phospho-alpha-D-ribose 1-diphosphate + L-Glutamine <=> 5-Phosphoribosylamine. 5-Phosphoribosylamine + Diphosphate + L-Glutamate <=> L-Glutamine + 5-Phospho-alpha-D-ribose 1-diphosphate + H2O (R01072, EC 2.4.2.14). Catalysed by amidophosphoribosyltransferase: Tlie_1148.
Step 2: 5-Phosphoribosylamine <=> 5'-Phosphoribosylglycinamide. ATP + 5-Phosphoribosylamine + Glycine <=> ADP + Orthophosphate + 5'-Phosphoribosylglycinamide (R04144, EC 6.3.4.13). Catalysed by phosphoribosylamine---glycine ligase: Tlie_1152.
Step 3: 5'-Phosphoribosylglycinamide <=> 5'-Phosphoribosyl-N-formylglycinamide. 10-Formyltetrahydrofolate + 5'-Phosphoribosylglycinamide <=> Tetrahydrofolate + 5'-Phosphoribosyl-N-formylglycinamide (R04325, EC 2.1.2.2). Catalysed by phosphoribosylglycinamide formyltransferase 1: Tlie_1150.
Step 4: 5'-Phosphoribosyl-N-formylglycinamide <=> 2-(Formamido)-N1-(5'-phosphoribosyl)acetamidine. ATP + 5'-Phosphoribosyl-N-formylglycinamide + L-Glutamine + H2O <=> ADP + Orthophosphate + 2-(Formamido)-N1-(5'-phosphoribosyl)acetamidine + L-Glutamate (R04463, EC 6.3.5.3). Catalysed by phosphoribosylformylglycinamidine synthase subunit PurS: Tlie_1145; phosphoribosylformylglycinamidine synthase subunit PurQ / glutaminase: Tlie_1146; phosphoribosylformylglycinamidine synthase subunit PurL: Tlie_1147.
Step 5: 2-(Formamido)-N1-(5'-phosphoribosyl)acetamidine <=> Aminoimidazole ribotide. ATP + 2-(Formamido)-N1-(5'-phosphoribosyl)acetamidine <=> ADP + Orthophosphate + Aminoimidazole ribotide (R04208, EC 6.3.3.1). Catalysed by phosphoribosylformylglycinamidine cyclo-ligase: Tlie_1149.
Step 6: Aminoimidazole ribotide <=> 5-Carboxyamino-1-(5-phospho-D-ribosyl)imidazole. Reaction R07404. No gene is listed for this step.
Step 7: 5-Carboxyamino-1-(5-phospho-D-ribosyl)imidazole <=> 1-(5-Phospho-D-ribosyl)-5-amino-4-imidazolecarboxylate (R07405, EC 5.4.99.18). Catalysed by 5-(carboxyamino)imidazole ribonucleotide mutase: Tlie_1153.
Step 8: 1-(5-Phospho-D-ribosyl)-5-amino-4-imidazolecarboxylate <=> 1-(5'-Phosphoribosyl)-5-amino-4-(N-succinocarboxamide)-imidazole. ATP + 1-(5-Phospho-D-ribosyl)-5-amino-4-imidazolecarboxylate + L-Aspartate <=> ADP + Orthophosphate + 1-(5'-Phosphoribosyl)-5-amino-4-(N-succinocarboxamide)-imidazole (R04591, EC 6.3.2.6). Catalysed by phosphoribosylaminoimidazole-succinocarboxamide synthase: Tlie_1144.
Step 9: 1-(5'-Phosphoribosyl)-5-amino-4-(N-succinocarboxamide)-imidazole <=> 1-(5'-Phosphoribosyl)-5-amino-4-imidazolecarboxamide. 1-(5'-Phosphoribosyl)-5-amino-4-(N-succinocarboxamide)-imidazole <=> Fumarate + 1-(5'-Phosphoribosyl)-5-amino-4-imidazolecarboxamide (R04559, EC 4.3.2.2). Catalysed by adenylosuccinate lyase: Tlie_1078.
Step 10: 1-(5'-Phosphoribosyl)-5-amino-4-imidazolecarboxamide <=> 1-(5'-Phosphoribosyl)-5-formamido-4-imidazolecarboxamide. 10-Formyltetrahydrofolate + 1-(5'-Phosphoribosyl)-5-amino-4-imidazolecarboxamide <=> Tetrahydrofolate + 1-(5'-Phosphoribosyl)-5-formamido-4-imidazolecarboxamide (R04560, EC 2.1.2.3). Catalysed by phosphoribosylaminoimidazolecarboxamide formyltransferase / IMP cyclohydrolase: Tlie_1151.
Step 11: 1-(5'-Phosphoribosyl)-5-formamido-4-imidazolecarboxamide <=> IMP. IMP + H2O <=> 1-(5'-Phosphoribosyl)-5-formamido-4-imidazolecarboxamide (R01127, EC 3.5.4.10). Catalysed by phosphoribosylaminoimidazolecarboxamide formyltransferase / IMP cyclohydrolase: Tlie_1151.

Reaction sequence 21 (genes listed for only part of it):
Step 1: Acetyl-CoA + Oxaloacetate <=> Citrate. Reaction R00351. No gene is listed for this step.
Step 2: Citrate <=> Isocitrate. Citrate <=> cis-Aconitate + H2O (R01325, EC 4.2.1.3). Catalysed by aconitate hydratase: Tlie_1677. Then: Isocitrate <=> cis-Aconitate + H2O (R01900, EC 4.2.1.3). Catalysed by aconitate hydratase: Tlie_1677. Alternatively: Citrate <=> Isocitrate (R01324, EC 4.2.1.3). Catalysed by aconitate hydratase: Tlie_1677.
Step 3: Isocitrate <=> 2-Oxoglutarate. Isocitrate + NADP+ <=> Oxalosuccinate + NADPH + H+ (R01899, EC 1.1.1.42). Catalysed by isocitrate dehydrogenase: Tlie_1678. Then: Oxalosuccinate <=> 2-Oxoglutarate + CO2 (R00268, EC 1.1.1.42). Catalysed by isocitrate dehydrogenase: Tlie_1678. Alternatively: Isocitrate + NADP+ <=> 2-Oxoglutarate + CO2 + NADPH + H+ (R00267, EC 1.1.1.42). Catalysed by isocitrate dehydrogenase: Tlie_1678.
Step 4: 2-Oxoglutarate + Enzyme N6-(lipoyl)lysine => [Dihydrolipoyllysine-residue succinyltransferase] S-succinyldihydrolipoyllysine. Reaction R00621 then R03316 or R01700. No gene is listed for this step.
Step 5: [Dihydrolipoyllysine-residue succinyltransferase] S-succinyldihydrolipoyllysine => Succinyl-CoA + Enzyme N6-(dihydrolipoyl)lysine. Reaction R02570. No gene is listed for this step.
Step 6: Enzyme N6-(dihydrolipoyl)lysine <=> Enzyme N6-(lipoyl)lysine. Reaction R07618. No gene is listed for this step.
Alternative to steps 4-5: 2-Oxoglutarate <=> Succinyl-CoA. 2 Reduced ferredoxin + Succinyl-CoA + CO2 + 2 H+ <=> 2 Oxidized ferredoxin + 2-Oxoglutarate + CoA (R01197, EC 1.2.7.11, 1.2.7.3). Catalysed by 2-oxoglutarate/2-oxoacid ferredoxin oxidoreductase subunit alpha: Tlie_0883, Tlie_0956, Tlie_1756; 2-oxoglutarate/2-oxoacid ferredoxin oxidoreductase subunit beta: Tlie_0884, Tlie_0957, Tlie_1755; 2-oxoglutarate ferredoxin oxidoreductase subunit delta: Tlie_0882, Tlie_0955; 2-oxoglutarate ferredoxin oxidoreductase subunit gamma: Tlie_0885, Tlie_0958.
Step 7: Succinyl-CoA <=> Succinate. Succinyl-CoA + Acetate <=> Acetyl-CoA + Succinate (R10343, EC 2.8.3.18). Catalysed by succinyl-CoA:acetate CoA-transferase: Tlie_1893.
Step 8: Succinate <=> Fumarate. Quinone + Succinate <=> Hydroquinone + Fumarate (R02164, EC 1.3.5.1). Catalysed by succinate dehydrogenase iron-sulfur subunit: Tlie_1358.
Step 9: Fumarate <=> (S)-Malate. (S)-Malate <=> Fumarate + H2O (R01082, EC 4.2.1.2). Catalysed by fumarate hydratase subunit alpha: Tlie_0398; fumarate hydratase subunit beta: Tlie_0399.
Step 10: (S)-Malate <=> Oxaloacetate. Reaction R00342 or R00361. No gene is listed for this step.

Reaction sequence 22 (genes listed for only part of it):
Step 1: 5-Phospho-alpha-D-ribose 1-diphosphate <=> 1-(5-Phospho-D-ribosyl)-ATP. 1-(5-Phospho-D-ribosyl)-ATP + Diphosphate <=> ATP + 5-Phospho-alpha-D-ribose 1-diphosphate (R01071, EC 2.4.2.17). Catalysed by ATP phosphoribosyltransferase: Tlie_0834; ATP phosphoribosyltransferase regulatory subunit: Tlie_0835.
Step 2: 1-(5-Phospho-D-ribosyl)-ATP <=> Phosphoribosyl-AMP. 1-(5-Phospho-D-ribosyl)-ATP + H2O <=> Phosphoribosyl-AMP + Diphosphate (R04035, EC 3.6.1.31). Catalysed by phosphoribosyl-AMP cyclohydrolase / phosphoribosyl-ATP pyrophosphohydrolase: Tlie_0829.
Step 3: Phosphoribosyl-AMP <=> 5-(5-Phospho-D-ribosylaminoformimino)-1-(5-phosphoribosyl)-imidazole-4-carboxamide. Phosphoribosyl-AMP + H2O <=> 5-(5-Phospho-D-ribosylaminoformimino)-1-(5-phosphoribosyl)-imidazole-4-carboxamide (R04037, EC 3.5.4.19). Catalysed by phosphoribosyl-AMP cyclohydrolase / phosphoribosyl-ATP pyrophosphohydrolase: Tlie_0829.
Step 4: 5-(5-Phospho-D-ribosylaminoformimino)-1-(5-phosphoribosyl)-imidazole-4-carboxamide <=> N-(5'-Phospho-D-1'-ribulosylformimino)-5-amino-1-(5''-phospho-D-ribosyl)-4-imidazolecarboxamide (R04640, EC 5.3.1.16). Catalysed by phosphoribosylformimino-5-aminoimidazole carboxamide ribotide isomerase: Tlie_0831.
Step 5: N-(5'-Phospho-D-1'-ribulosylformimino)-5-amino-1-(5''-phospho-D-ribosyl)-4-imidazolecarboxamide <=> D-erythro-1-(Imidazol-4-yl)glycerol 3-phosphate. N-(5'-Phospho-D-1'-ribulosylformimino)-5-amino-1-(5''-phospho-D-ribosyl)-4-imidazolecarboxamide + L-Glutamine <=> D-erythro-1-(Imidazol-4-yl)glycerol 3-phosphate + 1-(5'-Phosphoribosyl)-5-amino-4-imidazolecarboxamide + L-Glutamate (R04558, EC 4.3.2.10). Catalysed by imidazole glycerol-phosphate synthase subunit HisF: Tlie_0830; imidazole glycerol-phosphate synthase subunit HisH: Tlie_0832.
Step 6: D-erythro-1-(Imidazol-4-yl)glycerol 3-phosphate <=> 3-(Imidazol-4-yl)-2-oxopropyl phosphate. D-erythro-1-(Imidazol-4-yl)glycerol 3-phosphate <=> 3-(Imidazol-4-yl)-2-oxopropyl phosphate + H2O (R03457, EC 4.2.1.19). Catalysed by imidazoleglycerol-phosphate dehydratase: Tlie_0833.
Step 7: 3-(Imidazol-4-yl)-2-oxopropyl phosphate <=> L-Histidinol phosphate. L-Histidinol phosphate + 2-Oxoglutarate <=> 3-(Imidazol-4-yl)-2-oxopropyl phosphate + L-Glutamate (R03243, EC 2.6.1.9). Catalysed by histidinol-phosphate aminotransferase: Tlie_0286, Tlie_0837, Tlie_1054, Tlie_1793.
Step 8: L-Histidinol phosphate <=> L-Histidinol. Reaction R03013. No gene is listed for this step.
Step 9: L-Histidinol <=> L-Histidinal. L-Histidinol + NAD+ <=> L-Histidinal + NADH + H+ (R03012, EC 1.1.1.23). Catalysed by histidinol dehydrogenase: Tlie_0836.
Step 10: L-Histidinal <=> L-Histidine. L-Histidinal + H2O + NAD+ <=> L-Histidine + NADH + H+ (R01163, EC 1.1.1.23). Catalysed by histidinol dehydrogenase: Tlie_0836.

Reaction sequence 23 (genes listed for only part of it):
Step 1: UDP-N-acetyl-alpha-D-glucosamine <=> UDP-3-O-(3-hydroxytetradecanoyl)-N-acetylglucosamine. (3R)-3-Hydroxytetradecanoyl-[acyl-carrier protein] + UDP-N-acetyl-alpha-D-glucosamine <=> Acyl-carrier protein + UDP-3-O-(3-hydroxytetradecanoyl)-N-acetylglucosamine (R04567, EC 2.3.1.129). Catalysed by UDP-N-acetylglucosamine acyltransferase: Tlie_0550.
Step 2: UDP-3-O-(3-hydroxytetradecanoyl)-N-acetylglucosamine <=> UDP-3-O-(3-hydroxytetradecanoyl)-D-glucosamine. UDP-3-O-(3-hydroxytetradecanoyl)-N-acetylglucosamine + H2O <=> UDP-3-O-(3-hydroxytetradecanoyl)-D-glucosamine + Acetate (R04587, EC 3.5.1.108). Catalysed by UDP-3-O-[3-hydroxymyristoyl] N-acetylglucosamine deacetylase: Tlie_0548.
Step 3: UDP-3-O-(3-hydroxytetradecanoyl)-D-glucosamine <=> UDP-2,3-bis(3-hydroxytetradecanoyl)glucosamine. UDP-3-O-(3-hydroxytetradecanoyl)-D-glucosamine + (3R)-3-Hydroxytetradecanoyl-[acyl-carrier protein] <=> UDP-2,3-bis(3-hydroxytetradecanoyl)glucosamine + Acyl-carrier protein (R04550, EC 2.3.1.191). Catalysed by UDP-3-O-[3-hydroxymyristoyl] glucosamine N-acyltransferase: Tlie_0547.
Step 4: UDP-2,3-bis(3-hydroxytetradecanoyl)glucosamine <=> Lipid X. UDP-2,3-bis(3-hydroxytetradecanoyl)glucosamine + H2O <=> UMP + Lipid X (R04549, EC 3.6.1.54). Catalysed by UDP-2,3-diacylglucosamine hydrolase: Tlie_0553.
Step 5: UDP-2,3-bis(3-hydroxytetradecanoyl)glucosamine + Lipid X <=> Lipid A disaccharide. UDP-2,3-bis(3-hydroxytetradecanoyl)glucosamine + Lipid X <=> UDP + Lipid A disaccharide (R04606, EC 2.4.1.182). Catalysed by lipid-A-disaccharide synthase: Tlie_0554.
Step 6: Lipid A disaccharide <=> 2,3,2'3'-Tetrakis(3-hydroxytetradecanoyl)-D-glucosaminyl-1,6-beta-D-glucosamine 1,4'-bisphosphate. ATP + Lipid A disaccharide <=> ADP + 2,3,2'3'-Tetrakis(3-hydroxytetradecanoyl)-D-glucosaminyl-1,6-beta-D-glucosamine 1,4'-bisphosphate (R04657, EC 2.7.1.130). Catalysed by tetraacyldisaccharide 4'-kinase: Tlie_0557.
Step 7: 2,3,2'3'-Tetrakis(3-hydroxytetradecanoyl)-D-glucosaminyl-1,6-beta-D-glucosamine 1,4'-bisphosphate <=> 3-Deoxy-D-manno-octulosonyl-lipid IV(A). 2,3,2'3'-Tetrakis(3-hydroxytetradecanoyl)-D-glucosaminyl-1,6-beta-D-glucosamine 1,4'-bisphosphate + CMP-3-deoxy-D-manno-octulosonate <=> 3-Deoxy-D-manno-octulosonyl-lipid IV(A) + CMP (R04658, EC 2.4.99.12). Catalysed by 3-deoxy-D-manno-octulosonic-acid transferase: Tlie_0561.
Step 8: 3-Deoxy-D-manno-octulosonyl-lipid IV(A) <=> KDO2-lipid IVA. 3-Deoxy-D-manno-octulosonyl-lipid IV(A) + CMP-3-deoxy-D-manno-octulosonate <=> KDO2-lipid IVA + CMP (R05074, EC 2.4.99.13). Catalysed by 3-deoxy-D-manno-octulosonic-acid transferase: Tlie_0561.
Step 9: KDO2-lipid IVA <=> Lauroyl-KDO2-lipid IV(A). Dodecanoyl-[acyl-carrier protein] + KDO2-lipid IVA <=> Lauroyl-KDO2-lipid IV(A) + Acyl-carrier protein (R05146, EC 2.3.1.241). Catalysed by Kdo2-lipid IVA lauroyltransferase/acyltransferase: Tlie_0411.
Step 10: Lauroyl-KDO2-lipid IV(A) <=> KDO2-lipid A. Reaction R05075. No gene is listed for this step.

Reaction sequence 24 (genes listed for only part of it):
Step 1: alpha-D-Glucose <=> alpha-D-Glucose 6-phosphate. Reaction R01786 or R02189 or R09085. No gene is listed for this step.
Step 2: alpha-D-Glucose 6-phosphate <=> D-Fructose 6-phosphate (R13199, EC 5.3.1.9). Catalysed by glucose-6-phosphate isomerase: Tlie_1245.
Step 3: D-Fructose 6-phosphate <=> D-Fructose 1,6-bisphosphate. ATP + D-Fructose 6-phosphate <=> ADP + D-Fructose 1,6-bisphosphate (R00756, EC 2.7.1.11). Catalysed by 6-phosphofructokinase 1: Tlie_0575.
Step 4: D-Fructose 1,6-bisphosphate <=> Glycerone phosphate + D-Glyceraldehyde 3-phosphate. Reaction R01068 (Tlie_1382), as in step 7 of reaction sequence 4.
Step 5: Glycerone phosphate <=> D-Glyceraldehyde 3-phosphate. Reaction R01015 (Tlie_0997), as in step 6 of reaction sequence 4.
Step 6: D-Glyceraldehyde 3-phosphate <=> 3-Phospho-D-glyceroyl phosphate. Reaction R01061 (Tlie_0995), as in step 5 of reaction sequence 4.
Step 7: 3-Phospho-D-glyceroyl phosphate <=> 3-Phospho-D-glycerate. Reaction R01512 (Tlie_0996), as in step 4 of reaction sequence 4.
Step 8: 3-Phospho-D-glycerate <=> 2-Phospho-D-glycerate. Reaction R01518 (Tlie_0818), as in step 3 of reaction sequence 4.
Step 9: 2-Phospho-D-glycerate <=> Phosphoenolpyruvate. Reaction R00658 (Tlie_0609), as in step 2 of reaction sequence 4.
Step 10: Phosphoenolpyruvate <=> Pyruvate. ATP + Pyruvate <=> ADP + Phosphoenolpyruvate (R00200, EC 2.7.1.40). Catalysed by pyruvate kinase: Tlie_0755.

Reaction sequence 25 (genes listed for only part of it):
Step 1: GTP <=> 2,5-Diamino-6-(5-phospho-D-ribosylamino)pyrimidin-4(3H)-one. GTP + 4 H2O <=> Formate + 2,5-Diamino-6-(5-phospho-D-ribosylamino)pyrimidin-4(3H)-one + 2 Orthophosphate (R00425, EC 3.5.4.25). Catalysed by 3,4-dihydroxy 2-butanone 4-phosphate synthase / GTP cyclohydrolase II: Tlie_0901.
Step 2: 2,5-Diamino-6-(5-phospho-D-ribosylamino)pyrimidin-4(3H)-one <=> 5-Amino-6-(5'-phosphoribosylamino)uracil. 2,5-Diamino-6-(5-phospho-D-ribosylamino)pyrimidin-4(3H)-one + H2O <=> 5-Amino-6-(5'-phosphoribosylamino)uracil + Ammonia (R03459, EC 3.5.4.26). Catalysed by diaminohydroxyphosphoribosylaminopyrimidine deaminase / 5-amino-6-(5-phosphoribosylamino)uracil reductase: Tlie_0899.
Step 3: 5-Amino-6-(5'-phosphoribosylamino)uracil <=> 5-Amino-6-(5'-phospho-D-ribitylamino)uracil. 5-Amino-6-(5'-phospho-D-ribitylamino)uracil + NADP+ <=> 5-Amino-6-(5'-phosphoribosylamino)uracil + NADPH + H+ (R03458, EC 1.1.1.193). Catalysed by diaminohydroxyphosphoribosylaminopyrimidine deaminase / 5-amino-6-(5-phosphoribosylamino)uracil reductase: Tlie_0899.
Step 4: 5-Amino-6-(5'-phospho-D-ribitylamino)uracil <=> 5-Amino-6-(1-D-ribitylamino)uracil. Reaction R07280. No gene is listed for this step.
Step 5: New starting compound: D-Ribulose 5-phosphate <=> L-3,4-Dihydroxybutan-2-one 4-phosphate. D-Ribulose 5-phosphate <=> L-3,4-Dihydroxybutan-2-one 4-phosphate + Formate (R07281, EC 4.1.99.12). Catalysed by 3,4-dihydroxy 2-butanone 4-phosphate synthase / GTP cyclohydrolase II: Tlie_0901.
Step 6: 5-Amino-6-(1-D-ribitylamino)uracil + L-3,4-Dihydroxybutan-2-one 4-phosphate <=> 6,7-Dimethyl-8-(D-ribityl)lumazine. 5-Amino-6-(1-D-ribitylamino)uracil + L-3,4-Dihydroxybutan-2-one 4-phosphate <=> 6,7-Dimethyl-8-(D-ribityl)lumazine + 2 H2O + Orthophosphate (R04457, EC 2.5.1.78). Catalysed by 6,7-dimethyl-8-ribityllumazine synthase: Tlie_0902.
Step 7: 6,7-Dimethyl-8-(D-ribityl)lumazine <=> Riboflavin. 2 6,7-Dimethyl-8-(D-ribityl)lumazine <=> Riboflavin + 5-Amino-6-(1-D-ribitylamino)uracil (R00066, EC 2.5.1.9). Catalysed by riboflavin synthase: Tlie_0900.
Step 8: Riboflavin <=> FMN. ATP + Riboflavin <=> ADP + FMN (R00549, EC 2.7.1.26). Catalysed by riboflavin kinase / FMN adenylyltransferase: Tlie_0929.
Step 9: FMN <=> FAD. ATP + FMN <=> Diphosphate + FAD (R00161, EC 2.7.7.2). Catalysed by riboflavin kinase / FMN adenylyltransferase: Tlie_0929.

Reaction sequence 26 (genes listed for only part of it):
Step 1: L-Aspartate <=> 4-Phospho-L-aspartate. Reaction R00480 (Tlie_0591), as in step 1 of reaction sequence 7.
Step 2: 4-Phospho-L-aspartate <=> L-Aspartate 4-semialdehyde. Reaction R02291 (Tlie_0592), as in step 2 of reaction sequence 7.
Step 3: L-Aspartate 4-semialdehyde <=> L-Homoserine. Reaction R01773 (Tlie_0421, Tlie_1159, Tlie_1552), as in step 3 of reaction sequence 7. Alternatively: Reaction R01775 (Tlie_0421, Tlie_1159, Tlie_1552), as in step 3 of reaction sequence 7.
Step 4: L-Homoserine <=> O-Succinyl-L-homoserine. Succinyl-CoA + L-Homoserine <=> CoA + O-Succinyl-L-homoserine (R01777, EC 2.3.1.46). Catalysed by homoserine O-acetyltransferase/O-succinyltransferase: Tlie_0168.
Step 5: O-Succinyl-L-homoserine <=> L-Cystathionine. O-Succinyl-L-homoserine + L-Cysteine <=> L-Cystathionine + Succinate (R03260, EC 2.5.1.48). Catalysed by cystathionine gamma-synthase: Tlie_1507.
Step 6: From the product of step 3: L-Homoserine <=> O-Phospho-L-homoserine. Reaction R01771 (Tlie_0590), as in step 4 of reaction sequence 7.
Step 7: O-Phospho-L-homoserine <=> L-Cystathionine. Reaction R13363. No gene is listed for this step.
Step 8: L-Cystathionine <=> L-Homocysteine. Reaction R01286. No gene is listed for this step.
Step 9: L-Homocysteine <=> L-Methionine. 5-Methyltetrahydrofolate + L-Homocysteine <=> Tetrahydrofolate + L-Methionine (R00946, EC 2.1.1.13). Catalysed by 5-methyltetrahydrofolate--homocysteine methyltransferase: Tlie_0291.

Reaction sequence 27 (genes listed for only part of it):
Step 1: D-Glyceraldehyde 3-phosphate + Pyruvate <=> 1-Deoxy-D-xylulose 5-phosphate. Pyruvate + D-Glyceraldehyde 3-phosphate <=> 1-Deoxy-D-xylulose 5-phosphate + CO2 (R05636, EC 2.2.1.7). Catalysed by 1-deoxy-D-xylulose-5-phosphate synthase: Tlie_1010.
Step 2: 1-Deoxy-D-xylulose 5-phosphate <=> 2-C-Methyl-D-erythritol 4-phosphate. 2-C-Methyl-D-erythritol 4-phosphate + NADP+ <=> 1-Deoxy-D-xylulose 5-phosphate + NADPH + H+ (R05688, EC 1.1.1.267). Catalysed by 1-deoxy-D-xylulose-5-phosphate reductoisomerase: Tlie_1049.
Step 3: 2-C-Methyl-D-erythritol 4-phosphate <=> 4-(Cytidine 5'-diphospho)-2-C-methyl-D-erythritol. 2-C-Methyl-D-erythritol 4-phosphate + CTP <=> 4-(Cytidine 5'-diphospho)-2-C-methyl-D-erythritol + Diphosphate (R05633, EC 2.7.7.60). Catalysed by 2-C-methyl-D-erythritol 4-phosphate cytidylyltransferase / 2-C-methyl-D-erythritol 2,4-cyclodiphosphate synthase: Tlie_0919.
Step 4: 4-(Cytidine 5'-diphospho)-2-C-methyl-D-erythritol <=> 2-Phospho-4-(cytidine 5'-diphospho)-2-C-methyl-D-erythritol. 4-(Cytidine 5'-diphospho)-2-C-methyl-D-erythritol + ATP <=> 2-Phospho-4-(cytidine 5'-diphospho)-2-C-methyl-D-erythritol + ADP (R05634, EC 2.7.1.148). Catalysed by 4-diphosphocytidyl-2-C-methyl-D-erythritol kinase: Tlie_1136.
Step 5: 2-Phospho-4-(cytidine 5'-diphospho)-2-C-methyl-D-erythritol <=> 2-C-Methyl-D-erythritol 2,4-cyclodiphosphate. 2-Phospho-4-(cytidine 5'-diphospho)-2-C-methyl-D-erythritol <=> 2-C-Methyl-D-erythritol 2,4-cyclodiphosphate + CMP (R05637, EC 4.6.1.12). Catalysed by 2-C-methyl-D-erythritol 4-phosphate cytidylyltransferase / 2-C-methyl-D-erythritol 2,4-cyclodiphosphate synthase: Tlie_0919.
Step 6: 2-C-Methyl-D-erythritol 2,4-cyclodiphosphate <=> 1-Hydroxy-2-methyl-2-butenyl 4-diphosphate. 2-C-Methyl-D-erythritol 2,4-cyclodiphosphate + 2 Reduced ferredoxin <=> 1-Hydroxy-2-methyl-2-butenyl 4-diphosphate + H2O + 2 Oxidized ferredoxin (R08689, EC 1.17.7.1). Catalysed by (E)-4-hydroxy-3-methylbut-2-enyl-diphosphate synthase: Tlie_1047. Alternatively: 1-Hydroxy-2-methyl-2-butenyl 4-diphosphate + H2O + Oxidized flavodoxin <=> 2-C-Methyl-D-erythritol 2,4-cyclodiphosphate + Reduced flavodoxin (R10859, EC 1.17.7.3). Catalysed by (E)-4-hydroxy-3-methylbut-2-enyl-diphosphate synthase: Tlie_1047.
Step 7: 1-Hydroxy-2-methyl-2-butenyl 4-diphosphate <=> Isopentenyl diphosphate. 1-Hydroxy-2-methyl-2-butenyl 4-diphosphate + 2 Reduced ferredoxin + 2 H+ <=> Isopentenyl diphosphate + 2 Oxidized ferredoxin + H2O (R05884, EC 1.17.7.4). Catalysed by 4-hydroxy-3-methylbut-2-en-1-yl diphosphate reductase: Tlie_0877.
Step 8: Isopentenyl diphosphate <=> Dimethylallyl diphosphate. Reaction R01123. No gene is listed for this step.

Reaction sequence 28 (genes listed for only part of it):
Step 1: L-Aspartate <=> 4-Phospho-L-aspartate. Reaction R00480 (Tlie_0591), as in step 1 of reaction sequence 7.
Step 2: 4-Phospho-L-aspartate <=> L-Aspartate 4-semialdehyde. Reaction R02291 (Tlie_0592), as in step 2 of reaction sequence 7.
Step 3: L-Aspartate 4-semialdehyde <=> (2S,4S)-4-Hydroxy-2,3,4,5-tetrahydrodipicolinate. Reaction R10147. No gene is listed for this step.
Step 4: (2S,4S)-4-Hydroxy-2,3,4,5-tetrahydrodipicolinate <=> 2,3,4,5-Tetrahydrodipicolinate. 2,3,4,5-Tetrahydrodipicolinate + NAD+ + H2O <=> (2S,4S)-4-Hydroxy-2,3,4,5-tetrahydrodipicolinate + NADH + H+ (R04198, EC 1.17.1.8). Catalysed by 4-hydroxy-tetrahydrodipicolinate reductase: Tlie_0251. Alternatively: 2,3,4,5-Tetrahydrodipicolinate + NADP+ + H2O <=> (2S,4S)-4-Hydroxy-2,3,4,5-tetrahydrodipicolinate + NADPH + H+ (R04199, EC 1.17.1.8). Catalysed by 4-hydroxy-tetrahydrodipicolinate reductase: Tlie_0251.
Step 5: 2,3,4,5-Tetrahydrodipicolinate <=> LL-2,6-Diaminoheptanedioate. LL-2,6-Diaminoheptanedioate + 2-Oxoglutarate <=> 2,3,4,5-Tetrahydrodipicolinate + L-Glutamate + H2O (R07613, EC 2.6.1.83). Catalysed by LL-diaminopimelate aminotransferase: Tlie_0383.
Step 6: LL-2,6-Diaminoheptanedioate <=> meso-2,6-Diaminoheptanedioate (R02735, EC 5.1.1.7). Catalysed by diaminopimelate epimerase: Tlie_1658, Tlie_1659.
Step 7: meso-2,6-Diaminoheptanedioate <=> L-Lysine. Reaction R00451. No gene is listed for this step.

Reaction sequence 29 (genes listed for only part of it):
Step 1: Phosphoenolpyruvate + D-Erythrose 4-phosphate <=> 2-Dehydro-3-deoxy-D-arabino-heptonate 7-phosphate. Phosphoenolpyruvate + D-Erythrose 4-phosphate + H2O <=> 2-Dehydro-3-deoxy-D-arabino-heptonate 7-phosphate + Orthophosphate (R01826, EC 2.5.1.54). Catalysed by 3-deoxy-7-phosphoheptulonate synthase: Tlie_1899.
Step 2: 2-Dehydro-3-deoxy-D-arabino-heptonate 7-phosphate <=> 3-Dehydroquinate. 2-Dehydro-3-deoxy-D-arabino-heptonate 7-phosphate <=> 3-Dehydroquinate + Orthophosphate (R03083, EC 4.2.3.4). Catalysed by shikimate kinase / 3-dehydroquinate synthase: Tlie_1894.
Step 3: 3-Dehydroquinate <=> 3-Dehydroshikimate. 3-Dehydroquinate <=> 3-Dehydroshikimate + H2O (R03084, EC 4.2.1.10). Catalysed by 3-dehydroquinate dehydratase I: Tlie_0255.
Step 4: 3-Dehydroshikimate <=> Shikimate. Reaction R02413. No gene is listed for this step.
Step 5: Shikimate <=> Shikimate 3-phosphate. ATP + Shikimate <=> ADP + Shikimate 3-phosphate (R02412, EC 2.7.1.71). Catalysed by shikimate kinase / 3-dehydroquinate synthase: Tlie_1894.
Step 6: Shikimate 3-phosphate <=> 5-O-(1-Carboxyvinyl)-3-phosphoshikimate. Phosphoenolpyruvate + Shikimate 3-phosphate <=> Orthophosphate + 5-O-(1-Carboxyvinyl)-3-phosphoshikimate (R03460, EC 2.5.1.19). Catalysed by 3-phosphoshikimate 1-carboxyvinyltransferase: Tlie_1897.
Step 7: 5-O-(1-Carboxyvinyl)-3-phosphoshikimate <=> Chorismate. 5-O-(1-Carboxyvinyl)-3-phosphoshikimate <=> Chorismate + Orthophosphate (R01714, EC 4.2.3.5). Catalysed by chorismate synthase: Tlie_1895.

Reaction sequence 30:
Step 1: L-Glutamine <=> Carbamoyl phosphate. 2 ATP + L-Glutamine + HCO3- + H2O <=> 2 ADP + Orthophosphate + L-Glutamate + Carbamoyl phosphate (R00575, EC 6.3.5.5). Catalysed by carbamoyl-phosphate synthase large subunit: Tlie_1262; carbamoyl-phosphate synthase small subunit: Tlie_1263.
Step 2: Carbamoyl phosphate <=> N-Carbamoyl-L-aspartate. Carbamoyl phosphate + L-Aspartate <=> Orthophosphate + N-Carbamoyl-L-aspartate (R01397, EC 2.1.3.2). Catalysed by aspartate carbamoyltransferase catalytic subunit: Tlie_1096.
Step 3: N-Carbamoyl-L-aspartate <=> (S)-Dihydroorotate. (S)-Dihydroorotate + H2O <=> N-Carbamoyl-L-aspartate (R01993, EC 3.5.2.3). Catalysed by dihydroorotase: Tlie_1095.
Step 4: (S)-Dihydroorotate <=> Orotate. (S)-Dihydroorotate + NAD+ <=> Orotate + H+ + NADH (R01869, EC 1.3.1.14). Catalysed by dihydroorotate dehydrogenase electron transfer subunit: Tlie_1094; dihydroorotate dehydrogenase (NAD+) catalytic subunit: Tlie_1093.
Step 5: Orotate + 5-Phospho-alpha-D-ribose 1-diphosphate <=> Orotidine 5'-phosphate. Orotidine 5'-phosphate + Diphosphate <=> Orotate + 5-Phospho-alpha-D-ribose 1-diphosphate (R01870, EC 2.4.2.10). Catalysed by orotate phosphoribosyltransferase: Tlie_1091.
Step 6: Orotidine 5'-phosphate <=> UMP. Orotidine 5'-phosphate <=> UMP + CO2 (R00965, EC 4.1.1.23). Catalysed by orotidine-5'-phosphate decarboxylase: Tlie_1092.

Reaction sequence 31 (genes listed for only part of it):
Step 1: Malonyl-[acyl-carrier protein] <=> Malonyl-[acp] methyl ester. Reaction R09543. No gene is listed for this step.
Step 2: Malonyl-[acp] methyl ester <=> 3-Ketoglutaryl-[acp] methyl ester. Malonyl-[acp] methyl ester + Malonyl-[acyl-carrier protein] <=> 3-Ketoglutaryl-[acp] methyl ester + CO2 + Acyl-carrier protein (R10115, EC 2.3.1.179). Catalysed by 3-oxoacyl-[acyl-carrier-protein] synthase II: Tlie_1099.
Step 3: 3-Ketoglutaryl-[acp] methyl ester <=> 3-Hydroxyglutaryl-[acp] methyl ester. 3-Ketoglutaryl-[acp] methyl ester + NADPH + H+ <=> 3-Hydroxyglutaryl-[acp] methyl ester + NADP+ (R10116, EC 1.1.1.100). Catalysed by 3-oxoacyl-[acyl-carrier protein] reductase: Tlie_1101.
Step 4: 3-Hydroxyglutaryl-[acp] methyl ester <=> Enoylglutaryl-[acp] methyl ester. 3-Hydroxyglutaryl-[acp] methyl ester <=> Enoylglutaryl-[acp] methyl ester + H2O (R10117, EC 4.2.1.59). Catalysed by 3-hydroxyacyl-[acyl-carrier-protein] dehydratase: Tlie_0549.
Step 5: Enoylglutaryl-[acp] methyl ester <=> Glutaryl-[acp] methyl ester. Reaction R10118. No gene is listed for this step.
Step 6: Glutaryl-[acp] methyl ester <=> 3-Ketopimeloyl-[acp] methyl ester. Glutaryl-[acp] methyl ester + Malonyl-[acyl-carrier protein] <=> 3-Ketopimeloyl-[acp] methyl ester + CO2 + Acyl-carrier protein (R10119, EC 2.3.1.179). Catalysed by 3-oxoacyl-[acyl-carrier-protein] synthase II: Tlie_1099.
Step 7: 3-Ketopimeloyl-[acp] methyl ester <=> 3-Hydroxypimeloyl-[acp] methyl ester. 3-Ketopimeloyl-[acp] methyl ester + NADPH + H+ <=> 3-Hydroxypimeloyl-[acp] methyl ester + NADP+ (R10120, EC 1.1.1.100). Catalysed by 3-oxoacyl-[acyl-carrier protein] reductase: Tlie_1101.
Step 8: 3-Hydroxypimeloyl-[acp] methyl ester <=> Enoylpimeloyl-[acp] methyl ester. 3-Hydroxypimeloyl-[acp] methyl ester <=> Enoylpimeloyl-[acp] methyl ester + H2O (R10121, EC 4.2.1.59). Catalysed by 3-hydroxyacyl-[acyl-carrier-protein] dehydratase: Tlie_0549.
Step 9: Enoylpimeloyl-[acp] methyl ester <=> Pimeloyl-[acyl-carrier protein] methyl ester. Reaction R10122. No gene is listed for this step.
Step 10: Pimeloyl-[acyl-carrier protein] methyl ester <=> Pimeloyl-[acyl-carrier protein]. Reaction R09725. No gene is listed for this step.

Reaction sequence 32:
Step 1: IMP <=> Xanthosine 5'-phosphate. IMP + NAD+ + H2O <=> Xanthosine 5'-phosphate + NADH + H+ (R01130, EC 1.1.1.205). Catalysed by IMP dehydrogenase: Tlie_0920.

Name of this pathway: Metabolic pathways - Thermovirga lienii
KEGG pathway tli01100
